AGORA2 Acinetobacter nosocomialis NIPH 2119: Thiamine metabolism
Organism: Acinetobacter nosocomialis NIPH 2119
10 reactions and 10 genes.

- 5-amino-1-(5-phospho-D-ribosyl)imidazole + H2O → 4-Amino-5-hydroxymethyl-2-methylpyrimidine + glycolaldehyde + 0.5 O2 + phosphate in the cytosol. 4-amino-5-hydroxymethyl-2-methylpyrimidine synthetase, encoded by F984_RS17045. MetaNetX MNXR80464.
- 4-Amino-5-hydroxymethyl-2-methylpyrimidine + ATP → 4-Amino-2-methyl-5-phosphomethylpyrimidine + ADP + H+ in the cytosol. hydroxymethylpyrimidine kinase (ATP) (EC 2.7.1.49), encoded by F984_RS14290. MetaNetX MNXR2985.
- 4-Amino-2-methyl-5-phosphomethylpyrimidine + ATP → 2-Methyl-4-amino-5-hydroxymethylpyrimidine diphosphate + ADP in the cytosol. phosphomethylpyrimidine kinase (EC 2.7.4.7), encoded by F984_RS14290. MetaNetX MNXR69768.
- 2-Methyl-4-amino-5-hydroxymethylpyrimidine diphosphate + 4-Methyl-5-(2-phosphoethyl)-thiazole + H+ → Diphosphate + Thiamin monophosphate in the cytosol. thiamine-phosphate diphosphorylase (EC 2.5.1.3), encoded by F984_RS05205. MetaNetX MNXR55960.
- ATP + Thiamin monophosphate → ADP + Thiamine diphosphate in the cytosol. thiamine-phosphate kinase (EC 2.7.4.16), encoded by F984_RS18810.
- 5-amino-1-(5-phospho-D-ribosyl)imidazole + H2O + NAD+ → 4-Amino-2-methyl-5-phosphomethylpyrimidine + 2 Formate + 3 H+ + NADH in the cytosol. 4-amino-2-methyl-5-phosphomethylpyrimidine synthetase, no gene assigned. MetaNetX MNXR68362.
- Glycine + O2 → Hydrogen peroxide + Iminoglycine in the cytosol. Glycine oxidase (EC 1.4.3.19), encoded by F984_RS13885. MetaNetX MNXR94114.
- Glycine + H2O + O2 → glyoxylate + Hydrogen peroxide + Ammonium in the cytosol. Glycine oxidase (EC 1.4.3.19, 1.4.3.3), encoded by F984_RS13885.
- 4-Methyl-5-(2-hydroxyethyl)-thiazole + ATP → 4-Methyl-5-(2-phosphoethyl)-thiazole + ADP + H+ in the cytosol. hydroxyethylthiazole kinase (EC 2.7.1.50), encoded by F984_RS07050. MetaNetX MNXR2946.
- ATP + L-cysteine + 1-deoxy-D-xylulose 5-phosphate + L-tyrosine → 4-Hydroxy-benzyl alcohol + 4-Methyl-5-(2-phosphoethyl)-thiazole + L-alanine + AMP + CO2 + H2O + H+ + Diphosphate in the cytosol. thiazole phosphate synthesis, encoded by F984_RS06070 and F984_RS14680 and unknown gene and F984_RS06065 and F984_RS11075 and unknown gene. MetaNetX MNXR69971.

Genes: F984_RS17045, F984_RS13885, F984_RS07050, F984_RS14290, F984_RS06070, F984_RS14680, F984_RS06065, F984_RS11075, F984_RS18810, F984_RS05205